Reactions with no subsystem in Staphylococcus haemolyticus JCSC1435
Subsystem of 279808.8 (emmamglass/PATHGENN), a genome-scale metabolic model of Staphylococcus haemolyticus JCSC1435. It holds 100 reactions and 128 genes.
Gene identifiers with a prefix, such as sha:SH0250, appear to be sequence matches in KEGG and can belong to other species.

1. NADH:(quinone-acceptor) oxidoreductase (rxn06429_c), EC 1.6.5.2
   Vitamin K + NADH + H+ <-> Reduced Vitamin K + NAD  (cytosol)
   Genes: sha:SH0250 or bmyo:BG05_2706 or swa:A284_10550 or sarl:SAP2_00320 or thac:CSC3H3_06290

2. Purine-Nucleoside:Phosphate Ribosyltransferase (rxn01684_c), EC 2.4.2.1
   Purine + Ribose 1-phosphate -> Nebularine + Phosphate  (cytosol)
   Genes: sha:SH0896

3. glutathione-disulfide reductase (rxn34789_c), EC 1.8.1.7
   NADH + H+ + Oxidized glutathione <-> NAD + 2 GSH  (cytosol)
   Genes: acd:AOLE_07605 or llm:llmg_2331 or sha:SH0217

4. ATP:adenylylsulfate 3'-phosphotransferase (rxn03372_c), EC 2.7.1.25
   ATP + Adenylylselenate <-> 3'-Phosphoadenylylselenate + ADP + H+  (cytosol)
   Genes: aar:Acear_2132 or bsym:CIT39_26695 or sha:SH0420 or aoz:HUE56_19560 or aol:S58_11700

5. O3-Acetyl-L-serine acetate-lyase (adding hydrogen sulfide) (rxn33241_c), EC 2.5.1.47, 2.5.1.49
   H2S2O3 + O-Acetyl-L-serine + trdrd <-> Acetate + Sulfite + L-Cysteine + H+ + trdox  (cytosol)
   Genes: sha:SH0593 or sha:SH2497 or gfe:Gferi_06120 or laca:LAC1533_0130

6. Hydrogen Sulfide Nadp Oxidoreductase (rxn31408_c)
   3 H2O + NADP + H2S <-> NADPH + 5 H+ + Sulfite  (cytosol)
   Genes: sha:SH0414 or sha:SH0415

7. O-Succinylhomoserine (Thiol)-Lyase (rxn32907_c), EC 2.5.1.48
   L-Cysteine + O-Succinyl-L-homoserine -> Succinate + H+ + Cystathionine  (cytosol)
   Genes: sha:SH2635

8. protoporphyrinogen oxidase (anaerobic) (rxn09180_c), EC 1.3.3.4
   3 Fumarate + ProtoporphyrinogenIX <-> 3 Succinate + Protoporphyrin  (cytosol)

9. Protein biosynthesis (protein_rxn)
   0.5 L-Alanine + 0.25 L-Arginine + 0.5 L-Asparagine + 0.5 L-Aspartate + 0.05 L-Cysteine + 0.25 L-Glutamine + 0.5 L-Glutamate + 0.5 Glycine + 0.05 L-Histidine + 0.5 L-Isoleucine + 0.5 L-Leucine + 0.5 L-Lysine + 0.25 L-Methionine + 0.5 L-Phenylalanine + 0.25 L-Proline + 0.5 L-Serine + 0.5 L-Threonine + 0.05 L-Tryptophan + 0.25 L-Tyrosine + 0.5 L-Valine + H2O + 20 ATP -> Protein biosynthesis + 20 ADP + 20 Phosphate  (cytosol)

10. Biomass Reaction (biomass_GmPos)
   0.4 Protein biosynthesis + 0.15 RNA transcription + 0.05 DNA replication + 0.05 Lipid + 0.2 Cell Wall polymer + 0.2 Cofactor Pool + 20 H2O + 20 ATP -> Biomass + 20 ADP + 20 Phosphate  (cytosol)

11. Acylphosphatase (rxn34191_c), EC 3.6.1.7
   1,3-Bisphospho-D-glycerate + H2O -> Phosphate + H+ + 3-Phosphoglycerate  (cytosol)
   Genes: sha:SH1507

12. 4-Carboxy-4-hydroxy-2-oxoadipate hydro-lyase (rxn03272_c), EC 4.2.1.80
   4-Carboxy-4-hydroxy-2-oxoadipate <-> 4-Carboxy-2-oxo-3-hexenedioate + H2O  (cytosol)
   Genes: shh:ShL2_02366 or ebw:BWG_0239

13. Fructokinase (rxn33497_c), EC 2.7.1.1, 2.7.1.4
   ATP + D-Fructose <-> ADP + H+ + D-fructose-6-phosphate  (cytosol)
   Genes: sha:SH0992

14. Pled (rxn26310_c), EC 2.7.7.65
   2 GTP <-> cdiGMP + 2 PPi + 2 H+  (cytosol)
   Genes: dwd:DSCW_20990 or gba:J421_2715 or abas:ACPOL_1579 or hni:W911_10195 or nsa:Nitsa_1620 or mhor:MSHOH_2111 or awa:AA650_14330 or csq:CSCA_1240 or hmr:Hipma_0333 or kst:KSMBR1_1896 or dap:Dacet_1843

15. Atp:L-Selenomethione S-Adenosyltransferase (rxn03264_c), EC 2.5.1.6
   Selenomethionine + H2O + ATP <-> Se-Adenosylselenomethionine + Phosphate + PPi + H+  (cytosol)
   Genes: sha:SH1139

16. rxn03282 (rxn03282_c), EC 1.1.1.1
   5beta-Cholestane-3alpha,7alpha,26-triol + NAD <-> 3alpha,7alpha-Dihydroxy-5beta-cholestan-26-al + NADH + H+  (cytosol)
   Genes: efa:EF0111 or reh:H16_B1699 or std:SPPN_10495 or sha:SH0373

17. 3alpha,7alpha-Dihydroxy-5beta-cholestan-26-al:NAD+ oxidoreductase (rxn33557_c), EC 1.2.1.3
   H2O + NAD + 3alpha,7alpha-Dihydroxy-5beta-cholestan-26-al <-> 3alpha,7alpha-Dihydroxy-5beta-cholestanate + NADH + 2 H+  (cytosol)
   Genes: sha:SH0547 or sha:SH0913 or sha:SH1033

18. precorrin-6Y C5,15-methyltransferase (decarboxylating) (rxn04051_c), EC 2.1.1.132
   Cobalt-precorrin 6B + 2 S-Adenosyl-L-methionine <-> Cobalt-precorrin 8 + CO2 + 2 S-Adenosyl-homocysteine + H+  (cytosol)
   Genes: mig:Metig_1024 or vat:B7L28_05670

19. Aconitate Hydratase, Glyoxysome (rxn35518_c), EC 4.2.1.3
   Citrate <-> Isocitrate  (cytosol)
   Genes: sha:SH1558

20. Monocarboxylic acid amide amidohydrolase (rxn06522_c), EC 3.5.1.4
   Monocarboxylic acid amide + H2O <-> Carboxylic acid + NH3  (cytosol)
   Genes: vei:Veis_0353 or lagg:B0E33_10030

21. (S)-2-Acetolactate pyruvate-lyase (carboxylating) (rxn34626_c), EC 2.2.1.6
   Pyruvate + 2-Hydroxyethyl-ThPP <-> (2S)-2-hydroxy-2-methyl-3-oxobutanoate + TPP  (cytosol)
   Genes: sha:SH0461 or sha:SH0979 or sha:SH0978

22. (S)-2-Aceto-2-hydroxybutanoate pyruvate-lyase (carboxylating) (rxn31792_c), EC 2.2.1.6
   2-Oxobutyrate + 2-Hydroxyethyl-ThPP <-> 2-Aceto-2-hydroxybutanoate + TPP  (cytosol)
   Genes: sha:SH0461 or sha:SH0979 or sha:SH0978

23. 2-Acetolactate pyruvate-lyase (carboxylating) (rxn33391_c), EC 2.2.1.6
   Pyruvate + 2-Hydroxyethyl-ThPP <-> TPP + ALCTT  (cytosol)
   Genes: sha:SH0461 or sha:SH0979 or sha:SH0978

24. 4-(phosphonooxy)threonine:NAD oxidoreductase (rxn11663_c), EC 1.1.1.262
   NAD + 4-(Phosphonooxy)-threonine -> NADH + CO2 + 3-Amino-2-oxopropyl phosphate  (cytosol)
   Genes: rhj:HZY79_12550

25. 3'(2'),5'-BISPHOSPHATE-NUCLEOTIDASE-RXN (rxn32810_c), EC 3.1.3.7
   Adenosine 3-5-bisphosphate + H2O -> Phosphate + AMP  (cytosol)
   Genes: kst:KSMBR1_2007 or aae:aq_1630 or sha:SH1221 or dat:HRM2_10850

26. Nitrite:(acceptor) oxidoreductase (rxn14173_c), EC 1.7.99.4
   Nitrite + 2 Cytochrome c3+ + H2O <-> 2 Cytochrome c2+ + Nitrate + 3 H+  (cytosol)
   Genes: sha:SH0655 or sha:SH0657 or sha:SH0654

27. Nitrite:Nitrite Oxidoreductase (rxn16597_c), EC 1.7.6.1
   3 Nitrite <-> H2O + H+ + Nitrate + 2 NO  (cytosol)

28. nitric oxide, NAD(P)H2:oxygen oxidoreductase (rxn03990_c), EC 1.14.12.17
   NADH + 2 O2 + 2 NO -> NAD + H+ + 2 Nitrate  (cytosol)

29. N-Acetylmuramoyl-Ala amidohydrolase (rxn02875_c), EC 3.5.1.28
   N-Acetylmuramoyl-Ala + H2O <-> N-Acetyl-D-muramoate + L-Alanine  (cytosol)
   Genes: lmo:lmo2558 or oih:OB0220 or scap:AYP1020_2122 or sha:SH2333 or shh:ShL2_01171 or bcx:BCA_2566 or snl:BJD96_08690 or spet:CEP67_11120 or dfg:B0537_14065 or bcy:Bcer98_3449 or cdj:BFC22_03470

30. 1.3.1.10-RXN (rxn37889_c), EC 1.3.1.104, 1.3.1.39
   Acyl-[acyl-carrier protein] + NADP <-> trans-2,3-Dehydroacyl-[acyl-carrier protein] + NADPH + H+  (cytosol)
   Genes: sha:SH1947

31. menaquinol:O2 oxidoreductase (H+-transporting) (rxn16334_c), EC 1.10.3.12
   O2 + 2 Menaquinol <-> 2 H2O + 2 mql7  (cytosol)
   Genes: sha:SH1902 or sha:SH1904 or sha:SH1901 or sha:SH1903

32. R05617_c (rxn31476_c)
   14 Farnesylfarnesylgeraniol + 37 1-4-Dihydroxy-2-naphthoate <-> 27 CO2 + 14 PPi + 135 H+ + 47 2dmmq7  (cytosol)
   Genes: sha:SH1921

33. dTDPglucose 4-epimerase (rxn32605_c), EC 5.1.3.2
   dTDPglucose <-> dTDP-galactose  (cytosol)
   Genes: hal:VNG_0063G or baco:OXB_0094 or puv:PUV_23990

34. Farnesyl-Diphosphate:Farnesyl-Diphosphate Farnesyltransferase (4,4'-Diapophytoene Forming) (rxn11684_c), EC 2.5.1.96
   2 Farnesyldiphosphate -> Dehydrosqualene + 2 PPi + 2 H+  (cytosol)
   Genes: sha:SH0490

35. 2-Propyn-1-al:NAD+ oxidoreductase (rxn32956_c), EC 1.2.1.3
   2-Propyn-1-al + H2O + NAD <-> Propynoate + NADH + 2 H+  (cytosol)
   Genes: sha:SH0547 or sha:SH0913 or sha:SH1033

36. Malate Oxidase (rxn20161_c), EC 1.1.3.3
   O2 + L-Malate -> H2O2 + Oxaloacetate  (cytosol)
   Genes: sha:SH0443 or shh:ShL2_00592

37. 2-dehydro-L-idonate:NADP+ 5-oxidoreductase (rxn15833_c), EC 1.1.1.274
   2-Dehydro-D-galactonate + NADP <-> 2,5-diketo-D-gluconate + NADPH + H+  (cytosol)
   Genes: sgd:ELQ87_38315 or scy:SCATT_49040

38. Histidinol dehydrogenase (rxn28381_c), EC 1.1.1.23
   H2O + 2 NAD + L-Histidinol <-> 2 NADH + 3 H+ + L-Histidine  (cytosol)
   Genes: bcv:Bcav_2396

39. UDP-glucose:ditrans,octacis-undecaprenyl-phosphate glucose phosphotransferase (rxn16485_c), EC 2.7.8.31
   (2Z,6Z,10Z,14Z,18Z,22Z,26Z,30Z,34E,38E)-3,7,11,15,19,23,27,31,35,39,43-undecamethyltetratetraconta-2,6,10,14,18,22,26,30,34,38,42-undecaen-1-yl phosphate + UDP-glucose <-> alpha-D-Glucopyranosyl-diphospho-ditrans,octacis-undecaprenol + UMP  (cytosol)
   Genes: bic:LMTR13_09660

40. GDP-mannose:D-Glc-beta-(1->4)-Glc-alpha-1-diphospho-ditrans,octacis-undecaprenol 3-alpha-mannosyltransferase (rxn16581_c), EC 2.4.1.252
   D-Glc-beta-(1->4)-Glc-alpha-1-diphospho-ditrans,octacis-undecaprenol + GDP-mannose <-> D-Man-alpha-(1->3)-D-Glc-beta-(1->4)-D-Glc-alpha-1-diphospho-ditrans,octacis-undecaprenol + GDP  (cytosol)
   Genes: mmb:Mmol_1788

41. Dihydrolipoyllysine-Residue (2-Methylpropanoyl)Transferase, Isovaleryl-Coa Forming (rxn35539_c), EC 2.3.1.168
   S-(3-Methylbutanoyl)-dihydrolipoamide + CoA <-> Isovaleryl-CoA + Dihydrolipoamide  (cytosol)
   Genes: sha:SH1400

42. Dihydrolipoamide Dehydrogenase (rxn38078_c), EC 1.8.1.4
   NAD + Dihydrolipoamide <-> NADH + H+ + Lipoamide  (cytosol)
   Genes: sha:SH1397 or sha:SH1856 or sha:SH0223 or sha:SH0227

43. PYRUVATEDECARB-RXN (rxn38276_c), EC 1.2.4.1
   Lipoamide + Pyruvate + H+ -> CO2 + S-Acetyldihydrolipoamide  (cytosol)
   Genes: sha:SH1858 or sha:SH1859 or ppd:Ppro_1027 or fpf:DCC35_08600

44. 3-Methyl-2-Oxobutanoate:Lipoamide Oxidoreductase(Decarboxylating And Acceptor-2-Methylpropanoylating) (rxn30541_c), EC 1.2.4.4
   H+ + 3-Methyl-2-oxobutanoate + Lipoamide -> S-(2-Methylpropionyl)-dihydrolipoamide + CO2  (cytosol)
   Genes: sha:SH1399 or sta:STHERM_c19760 or sha:SH1398

45. 2-oxoisovalerate dehydrogenase, putative / 3-methyl-2-oxobutanoate dehydrogenase, putative / branched-chain alpha-keto acid dehydrogenase E1 alpha subunit, putative (rxn31250_c), EC 1.2.4.4
   2-Oxo-3-methylvalerate + H+ + Lipoamide <-> S-(2-Methylbutanoyl)-dihydrolipoamide + CO2  (cytosol)
   Genes: sha:SH1399 or sta:STHERM_c19760 or sha:SH1398

46. Dihydrolipoyllysine-Residue (2-Methylpropanoyl)Transferase, 2-Methylbutanoyl-Coa Forming (rxn35537_c), EC 2.3.1.168
   CoA + S-(2-Methylbutanoyl)-dihydrolipoamide <-> 2-Methylbutyryl-CoA + Dihydrolipoamide  (cytosol)
   Genes: sha:SH1400

47. D-glucitol:NADP+ oxidoreductase (rxn05085_c), EC 1.1.1.289
   Sorbitol + NADP <-> L-Sorbose + NADPH + H+  (cytosol)
   Genes: capr:EQM14_03885

48. 2-oxoglutarate synthase (rxn31312_c), EC 1.2.7.3
   CO2 + H+ + Succinyl-CoA + Reducedferredoxin <-> CoA + 2-Oxoglutarate + Oxidizedferredoxin  (cytosol)
   Genes: sha:SH1623 or sha:SH1624

49. ATP:N-acetyl-D-glucosamine 1-phosphotransferase (rxn15882_c), EC 2.7.1.162
   ATP + N-Acetyl-beta-D-glucosamine <-> 2-acetamido-2-deoxy-1-O-phosphonato-alpha-D-glucopyranose + ADP + H+  (cytosol)
   Genes: metg:HT051_00430 or pmz:HMPREF0659_A5818

50. UDP-N-acetyl-D-glucosamine:protein-O-beta-N-acetyl-D-glucosaminyl transferase (rxn16520_c), EC 2.4.1.255
   [Protein]-L-serine + UDP-N-acetylglucosamine <-> [Protein]-3-O-(N-acetyl-D-glucosaminyl)-L-serine + UDP  (cytosol)
   Genes: cyc:PCC7424_2942 or pft:JBW_01759

51. (5-L-Glutamyl)-Peptide:Se-Methylselenocysteine 5-Glutamyltransferase (rxn06817_c), EC 2.3.2.2
   Se-Methylselenocysteine + (5-L-Glutamyl)-peptide <-> 5-L-Glutamyl-Se-methylselenocysteine + Peptide  (cytosol)
   Genes: sha:SH0535

52. gamma-glutamyltranspeptidase family protein (rxn31675_c), EC 2.3.2.2
   Leukotriene C4 + H2O <-> LTD4 + 2-Aminoglutaric acid  (cytosol)
   Genes: sha:SH0535

53. Gamma Glutamyl Beta Aminopropiononitrile Amidohydrolase (rxn31443_c)
   2-Aminoglutaric acid + H+ + L-3-Cyanoalanine -> gamma-Glutamyl-3-aminopropiononitrile + H2O + CO2  (cytosol)
   Genes: sha:SH0535

54. Glycodeoxycholate amidohydrolase (rxn03094_c), EC 3.5.1.24
   Glycodeoxycholate + H2O <-> Deoxycholate + Glycine  (cytosol)
   Genes: cbb:CLD_2374

55. Taurodeoxycholate amidohydrolase (rxn03095_c), EC 3.5.1.24
   Taurodeoxycholate + H2O <-> Taurine + Deoxycholate  (cytosol)
   Genes: cbb:CLD_2374

56. [enzyme]-S-sulfanylcysteine:tRNA-uridine sulfurtransferase(ATP-hydrolysing) (rxn14132_c), EC 2.8.1.4
   tRNA uridine + C15812 + ATP <-> tRNA containing s2U + C15811 + PPi + AMP  (cytosol)
   Genes: sha:SH1298

57. N-acyl-L-homoserine-lactone lactonohydrolase (rxn14399_c), EC 3.1.1.81
   N-Acyl-L-homoserine lactone + H2O <-> N-Acyl-L-homoserine + H+  (cytosol)
   Genes: gac:GACE_1504 or sha:SH0372

58. tRNA-guanine:queuine tRNA-ribosyltransferase (rxn06485_c), EC 2.4.2.29
   Base Q + tRNA guanine <-> tRNA queuine + Guanine  (cytosol)
   Genes: psf:PSE_3210 or sha:SH1282

59. Protein N6 Octanoyl Lysine Sulfur Sulfurtransferase (rxn31528_c)
   2 S + Protein N6-(octanoyl)lysine + S-Adenosyl-L-methionine <-> L-Methionine + H+ + 5'-Deoxyadenosine + Protein N6-(lipoyl)lysine  (cytosol)
   Genes: sha:SH2028

60. CTP:tRNA cytidylyltransferase (rxn16221_c), EC 2.7.7.72
   tRNA with a 3' cytidine + CTP <-> tRNA with a 3' CC + PPi + H+  (cytosol)
   Genes: sha:SH1455 or thr:TRQ7_01095

61. ATP:tRNA adenylyltransferase (rxn16223_c), EC 2.7.7.72
   tRNA with a 3' CC + ATP <-> tRNA with a 3' CCA end + PPi + H+  (cytosol)
   Genes: sha:SH1455 or thr:TRQ7_01095

62. Methanol Hydrogen Peroxide Oxidoreductase (rxn31397_c), EC 1.11.1.21, 1.11.1.6, 1.11.1.7
   Methanol + H2O2 -> 2 H2O + Formaldehyde  (cytosol)
   Genes: rsa:RSal33209_0845 or sha:SH1573

63. Cyanoglycoside glucohydrolase (rxn32425_c), EC 3.2.1.21
   Cyanoglycoside + H2O <-> Cyanohydrin + D-Glucose  (cytosol)
   Genes: now:GBF35_11770 or mfol:DXT68_14260

64. 4,4'-Diapophytoene:Fad Oxidoreductase (rxn16536_c), EC 1.3.8.2
   (4E,6E,8E,10E,12E,14E,16E,18E,20E)-2,6,10,15,19,23-hexamethyltetracosa-2,4,6,8,10,12,14,16,18,20,22-undecaene + 4 FADH2 -> 4 FAD + Dehydrosqualene  (cytosol)
   Genes: sha:SH0491

65. acetyl-CoA:phosphinothricin N-acetyltransferase (rxn15875_c), EC 2.3.1.183
   L-2-Amino-4-(hydroxymethylphosphinyl)butanoate + Acetyl-CoA <-> N-Acetylphinothricin + CoA + H+  (cytosol)
   Genes: mmw:Mmwyl1_0493

66. Glucose 6-Phosphate Dehydrogenase (G6P-A) (rxn35355_c), EC 1.1.1.49
   NADP + 6-O-phosphonato-alpha-D-glucopyranose <-> NADPH + H+ + 6-phospho-D-glucono-1-5-lactone  (cytosol)
   Genes: sha:SH1411

67. diacylglycerol kinase (n-C16:0) (rxn08297_c), EC 2.7.1.107
   1,2-Diacyl-sn-glycerol dihexadecanoyl + ATP <-> 1,2-dihexadecanoyl-sn-glycerol 3-phosphate + ADP  (cytosol)

68. CDP-diacylglycerol synthetase (n-C16:0) (rxn08309_c), EC 2.7.7.41
   CTP + 1,2-dihexadecanoyl-sn-glycerol 3-phosphate <-> CDP-1,2-dihexadecanoylglycerol + PPi + H+  (cytosol)

69. Phosphatidylglycerol synthase (n-C16:0) (rxn09111_c), EC 2.7.8.5
   Glycerol-3-phosphate + CDP-1,2-dihexadecanoylglycerol <-> Phosphatidylglycerophosphate dihexadecanoyl + CMP  (cytosol)

70. Lipid composition (lipid_rxn)
   0.005 Phosphatidylglycerophosphate ditetradecanoyl + 0.005 Phosphatidylglycerophosphate dihexadecanoyl + 0.005 Phosphatidylglycerol dioctadecanoyl + 0.005 Diglucosyl-1,2 dipalmitoylglycerol + 0.005 Diglucosyl-1,2 dimyristoylglycerol + 0.005 Monoglucosyl-1,2 dipalmitoylglycerol + 0.005 Monoglucosyl-1,2 dimyristoylglycerol -> Lipid  (cytosol)

71. Phospholipase A1 (phosphatidate, n-C16:0) (periplasm) (rxn09126_c), EC 3.1.1.32
   H2O + 1,2-dihexadecanoyl-sn-glycerol 3-phosphate <-> 2-hexadecanoyl-sn-glycerol 3-phosphate + H+ + Palmitate  (cytosol)

72. Lysophospholipase L2 (2-acylglycerophosphotidate, n-C16:0) (rxn08820_c), EC 3.1.1.5
   H2O + 2-hexadecanoyl-sn-glycerol 3-phosphate <-> 2 H+ + Glycerol-3-phosphate + Palmitate  (cytosol)

73. Lysophospholipase L1 (2-acylglycerophosphotidate, n-C18:0) (periplasm) (rxn08801_c), EC 3.1.1.5
   1-octadecanoyl-sn-glycerol 3-phosphate + H2O <-> H+ + Glycerol-3-phosphate + ocdca  (cytosol)

74. glycerol-3-phosphate acyltransferase (C14:0) (rxn08547_c), EC 2.3.1.15
   Glycerol-3-phosphate + Myristoyl-ACP <-> 1-tetradecanoyl-sn-glycerol 3-phosphate + ACP  (cytosol)

75. 1-tetradecanoyl-sn-glycerol 3-phosphate O-acyltransferase (n-C14:0) (rxn08084_c), EC 2.3.1.51
   1-tetradecanoyl-sn-glycerol 3-phosphate + H+ + Myristoyl-ACP <-> 1,2-ditetradecanoyl-sn-glycerol 3-phosphate + ACP  (cytosol)

76. diacylglycerol kinase (n-C14:0) (rxn08295_c), EC 2.7.1.107
   ATP + 1,2-Diacyl-sn-glycerol ditetradecanoyl <-> 1,2-ditetradecanoyl-sn-glycerol 3-phosphate + ADP  (cytosol)

77. CDP-diacylglycerol synthetase (n-C14:0) (rxn08307_c), EC 2.7.7.41
   CTP + 1,2-ditetradecanoyl-sn-glycerol 3-phosphate <-> PPi + H+ + CDP-1,2-ditetradecanoylglycerol  (cytosol)

78. Phosphatidylglycerol synthase (n-C14:0) (rxn09109_c), EC 2.7.8.5
   CDP-1,2-ditetradecanoylglycerol + Glycerol-3-phosphate <-> Phosphatidylglycerophosphate ditetradecanoyl + CMP  (cytosol)

79. Phospholipase A2 (phosphatidate, n-C18:0) (periplasm) (rxn09149_c), EC 3.1.1.4
   1,2-dioctadecanoyl-sn-glycerol 3-phosphate + H2O <-> 2 H+ + ocdca + 1-octadecanoyl-sn-glycerol 3-phosphate  (cytosol)

80. Fatty acid oxidation (octadecanoate) (rxn10106_c)
   8 NADH + PPi + AMP + 9 Acetyl-CoA + 9 H+ + 8 FADH2 -> ocdca + 8 H2O + ATP + 8 NAD + 9 CoA + 8 FAD  (cytosol)

81. Cofactor Pool (cofactor_rxn)
   0.005 Mn2+ + 0.005 Mg + 0.005 Na+ + 0.005 Ca2+ + 0.005 BIOT + 0.005 PAN + 0.005 Pyridoxol + 0.005 Folate + 0.005 Nicotinamide + 0.005 ABEE + 0.005 Riboflavin + 0.005 Thiamin + 0.005 Co2+ + 0.005 Fe2+ + 0.005 K+ + 0.005 Cl- + 0.005 Acetyl-CoA + 0.0005 CoA + 0.0005 FAD + 0.005 NAD + 0.005 NADH + 0.005 NADP + 0.005 NADPH + 0.005 ATP + 0.005 ADP + 0.5 Phosphate + 0.005 PPi + 0.005 GTP + 0.005 GDP -> Cofactor Pool  (cytosol)

82. myristoyl-UDP-glucosyltransferase (monoglucosyl) (rxn10281_c)
   1,2-Diacyl-sn-glycerol ditetradecanoyl + UDP-glucose <-> UDP + Monoglucosyl-1,2 dimyristoylglycerol  (cytosol)

83. myristoyl-UDP-glucosyltransferase (diglucosyl) (rxn10272_c)
   Monoglucosyl-1,2 dimyristoylglycerol + UDP-glucose <-> Diglucosyl-1,2 dimyristoylglycerol + UDP  (cytosol)

84. DNA replication (dna_rxn)
   dATP + 0.5 dCTP + TTP + 0.5 dGTP + 4 ATP + H2O -> DNA replication + 4 ADP + 4 Phosphate + PPi  (cytosol)

85. UDP-N-acetylmuramoyl-L-alanyl-gamma-D-glutamyl-L-lysyl-D-alanyl-D-alanine carboxypeptidase (rxn14121_c)
   H2O + UDPMurAc(oyl-L-Ala-D-gamma-Glu-L-Lys-D-Ala-D-Ala) <-> UDP-N-acetylmuramoyl-L-alanyl-D-glutamyl-L-lysyl-D-alanine + D-Alanine  (cytosol)

86. Udp-N-Acetylmuramoyl-L-Alanyl-Gamma-D-Glutamyl-L-Lysyl-D-Alanyl-D-Alanine Carboxypeptidase (rxn06744_c), EC 3.4.17.8
   H2O + UDP-N-acetylmuramoyl-L-alanyl-D-glutamyl-L-lysyl-D-alanyl-D-alanine <-> UDP-N-acetylmuramoyl-L-alanyl-D-glutamyl-L-lysyl-D-alanine + D-Alanine  (cytosol)

87. palmitoyl-UDP-glucosyltransferase (monoglucosyl) (rxn10280_c)
   UDP-glucose + 1,2-Diacyl-sn-glycerol dihexadecanoyl <-> Monoglucosyl-1,2 dipalmitoylglycerol + UDP  (cytosol)

88. palmitoyl-UDP-glucosyltransferase (diglucosyl) (rxn10271_c)
   UDP-glucose + Monoglucosyl-1,2 dipalmitoylglycerol <-> Diglucosyl-1,2 dipalmitoylglycerol + UDP  (cytosol)

89. Sodium Pump (rxn18910_c), EC 3.6.3.9, 7.2.2.l
   3 Na+ [extracellular] + H2O [extracellular] + ATP [cytosol] + 2 K+ [extracellular] <-> ADP [cytosol] + Phosphate [cytosol] + H+ [cytosol] + 2 K+ [cytosol] + 3 Na+ [cytosol]

90. Peptidoglycan synthesis (peptidoglycan_rxn)
   Undecaprenyl-diphospho-N-acetylmuramoyl-(N-acetylglucosamine)-L-alanyl-gamma-D-glutamyl-L-lysyl-D-alanyl-D-alanine + Undecaprenyl-diphospho-N-acetylmuramoyl--N-acetylglucosamine-L-ala-D-glu-meso-2-6-diaminopimeloyl-D-ala-D-ala + 4 ATP + H2O -> generic peptidoglycan (mass) + Bactoprenyl diphosphate + 0.5 D-Alanine + 4 ADP + 4 Phosphate  (cytosol)

91. Gram positive cell wall biosynthesis (GmPos_cellwall)
   0.05 Teichoic acid + 1.5 generic peptidoglycan (mass) -> Cell Wall polymer  (cytosol)

92. RNA transcription (rna_rxn)
   0.5 CTP + 0.5 UTP + 2 ATP + 0.5 GTP + H2O -> RNA transcription + 2 ADP + 2 Phosphate + PPi  (cytosol)

93. Teichoic acid biosynthesis (teichoicacid_rxn)
   N-Acetyl-beta-D-mannosaminyl-1,4-N-acetyl-D- glucosaminyldiphosphoundecaprenol + CDPglycerol -> CMP + Teichoic acid  (cytosol)

94. Acetyl-Coa Carboxylase (Biotin-Dependent) (rxn34705_c), EC 6.4.1.2
   Carboxybiotin-carboxyl-carrier protein + Acetyl-CoA <-> Malonyl-CoA + Holo-[carboxylase]  (cytosol)
   Genes: sha:SH1224 or sha:SH1225

95. B-Ketoacyl Synthetase (Palmitate, N-C16:0) (rxn05291_c)
   14 NADPH + Acetyl-CoA + 20 H+ + 7 Malonyl-CoA -> 6 H2O + 14 NADP + 8 CoA + 7 CO2 + Palmitate  (cytosol)

96. biotin carboxylase (rxn34708_c), EC 6.3.4.14
   ATP + H2CO3 + Holo-[carboxylase] <-> ADP + Phosphate + H+ + Carboxybiotin-carboxyl-carrier protein  (cytosol)
   Genes: sha:SH1313 or sha:SH1389

97. cardiolipin synthase (periplasmic, n-C18:0) (rxn08231_c)
   2 Phosphatidylglycerol dioctadecanoyl <-> cardiolipin tetraoctadecanoyl + Glycerol  (cytosol)

98. cardiolipin hydrolase (periplasm, n-C18:0) (rxn08224_c)
   cardiolipin tetraoctadecanoyl + H2O <-> 1,2-dioctadecanoyl-sn-glycerol 3-phosphate + Phosphatidylglycerol dioctadecanoyl  (cytosol)

99. rxn41598_c, EC 1.18.6.2
   40 H2O + 40 ATP + N2 + 12 Reduced-ferredoxins <-> 40 ADP + 40 Phosphate + 2 NH3 + 26 H+ + 3 H2 + 12 Oxidized-ferredoxins  (cytosol)

100. rxn41785_c, EC 1.17.1.11
   NAD + 2 Formate + 2 Oxidized-ferredoxins <-> NADH + 2 CO2 + H+ + 2 Reduced-ferredoxins  (cytosol)